Nucleotide metabolism in Priestia megaterium
Subsystem of Bacillus megaterium genome scale-model (spabinger/memosys), a genome-scale metabolic model of Priestia megaterium. It holds 143 reactions and 78 genes.

reaction | equation | compartment | EC | gene rule | PMID
RxnBME0717: ADPribose diphosphatase | H2O + ADP-ribose → 2 H+ + AMP + D-Ribose 5-phosphate | cytoplasm | 3.6.1.13 | BMWSH_0831 or BMWSH_4232 or BMWSH_4461 | -
RxnBME0740: 2',3'-cyclic-nucleotide 2'-phosphodiesterase | H2O + 2',3'-Cyclic AMP → H+ + 3'-AMP | cytoplasm | 3.1.4.16 | BMWSH_2510 | -
RxnBME0741: 3'-nucleotidase | H2O + 3'-AMP → Orthophosphate + Adenosine | cytoplasm | 3.1.3.6 | BMWSH_2510 | -
RxnBME0739: deoxycytidine kinase | ATP + Adenosine ⇌ H+ + AMP + ADP | cytoplasm | 2.7.1.74 | BMWSH_4969 | -
RxnBME0742: purine-nucleoside phosphorylase | Orthophosphate + Adenosine ⇌ Adenine + D-Ribose 1-phosphate | cytoplasm | 2.4.2.1 | BMWSH_0837 or BMWSH_1200 | -
RxnBME0744: ade; adenine deaminase | H2O + H+ + Adenine → Ammonia + Hypoxanthine | cytoplasm | 3.5.4.2 | BMWSH_4860 or BMWSH_4948 | -
RxnBME0732: hypoxanthine phosphoribosyltransferase | 5-Phospho-alpha-D-ribose 1-diphosphate + Hypoxanthine ⇌ Diphosphate + IMP | cytoplasm | 2.4.2.8 | BMWSH_5141 | -
RxnBME0728: phosphoribosylaminoimidazolecarboxamide formyltransferase / IMP cyclohydrolase | 1-(5'-Phosphoribosyl)-5-formamido-4-imidazolecarboxamide ⇌ H2O + IMP | cytoplasm | 3.5.4.10 | peg.5015 | -
RxnBME0729: IMP dehydrogenase (guaB) | NAD+ + H2O + IMP → NADH + H+ + Xanthosine 5'-phosphate | cytoplasm | 1.1.1.205 | BMWSH_4974 | -
RxnBME0730: xanthosine-5'-phosphate:ammonia ligase (AMP-forming) | Ammonia + ATP + Xanthosine 5'-phosphate → 2 H+ + AMP + Diphosphate + GMP | cytoplasm | 6.3.5.2 | BMWSH_4977 | -
RxnBME0757: guanylate kinase | ATP + GMP ⇌ ADP + GDP | cytoplasm | 2.7.4.8 | BMWSH_0985 | -
RxnBME0758: adenine phosphoribosyltransferase/hypoxanthine phosphoribosyltransferase/xanthine phosphoribosyltransferase | 5-Phospho-alpha-D-ribose 1-diphosphate + Guanine ⇌ Diphosphate + GMP | cytoplasm | 2.4.2.7, 2.4.2.8, 2.4.2.22 | BMWSH_0614 or BMWSH_5141 or (BMWSH_3779 or BMWSH_3780) | -
RxnBME0825: guanosine 5'-monophosphate phosphohydrolase | H2O + GMP → Orthophosphate + Guanosine | cytoplasm | 3.1.3.5 | BMWSH_2510 | -
RxnBME0759: purine-nucleoside phosphorylase | D-Ribose 1-phosphate + Guanine ⇌ Orthophosphate + Guanosine | cytoplasm | 2.4.2.1 | BMWSH_0837 or BMWSH_1200 | -
RxnBME0837: purine nucleosidase | H2O + Guanosine → D-Ribose + Guanine | cytoplasm | 3.2.2.1 | BMWSH_4690 | -
RxnBME0760: purine-nucleoside phosphorylase | Orthophosphate + Deoxyguanosine ⇌ 2-Deoxy-D-ribose 1-phosphate + Guanine | cytoplasm | 2.4.2.1 | BMWSH_0837 or BMWSH_1200 | -
RxnBME0746: purine-nucleoside phosphorylase | Orthophosphate + Deoxyadenosine ⇌ Adenine + 2-Deoxy-D-ribose 1-phosphate | cytoplasm | 2.4.2.1 | BMWSH_0837 or BMWSH_1200 | -
RxnBME0745: hypoxanthine phosphoribosyltransferase/xanthine phosphoribosyltransferase | Adenine + 5-Phospho-alpha-D-ribose 1-diphosphate ⇌ AMP + Diphosphate | cytoplasm | 2.4.2.7 | BMWSH_0614 | -
RxnBME0747: purine-nucleoside phosphorylase | Orthophosphate + Deoxyinosine ⇌ 2-Deoxy-D-ribose 1-phosphate + Hypoxanthine | cytoplasm | 2.4.2.1 | BMWSH_0837 or BMWSH_1200 | -
RxnBME0801: purine-nucleoside phosphorylase | Orthophosphate + Deoxyuridine ⇌ 2-Deoxy-D-ribose 1-phosphate + Uracil | cytoplasm | 2.4.2.1 | BMWSH_0837 or BMWSH_1200 | -
RxnBME0823: thymidine phosphorylase | 2-Deoxy-D-ribose 1-phosphate + Thymine ⇌ Orthophosphate + Thymidine | cytoplasm | 2.4.2.4 | - | -
RxnBME0819: thymidine kinase | ATP + Thymidine → H+ + ADP + dTMP | cytoplasm | 2.7.1.21 | BMWSH_0111 | -
RxnBME0818: dTMP kinase | ATP + dTMP ⇌ ADP + dTDP | cytoplasm | 2.7.4.9 | BMWSH_5179 | -
RxnBME0820: nucleoside-diphosphate kinase | ATP + dTDP → ADP + dTTP | cytoplasm | 2.7.4.6 | BMWSH_0905 | -
RxnBME0844: uridine kinase | Cytidine + dTTP → H+ + CMP + dTDP | cytoplasm | 2.7.1.48 | BMWSH_0643 | -
RxnBME0849: uridine kinase | Uridine + dTTP → H+ + UDP-N-acetylmuramoyl-L-alanyl-D-glutamyl-meso-2,6-diaminopimeloyl-D-alanyl-D-alanine + dTDP | cytoplasm | 2.7.1.48 | BMWSH_0643 | -
RxnBME0789: uridine kinase | ATP + Uridine ⇌ H+ + ADP + UDP-N-acetylmuramoyl-L-alanyl-D-glutamyl-meso-2,6-diaminopimeloyl-D-alanyl-D-alanine | cytoplasm | 2.7.1.48 | BMWSH_0643 | -
RxnBME0792: uracil phosphoribosyltransferase | Diphosphate + UDP-N-acetylmuramoyl-L-alanyl-D-glutamyl-meso-2,6-diaminopimeloyl-D-alanyl-D-alanine ⇌ 5-Phospho-alpha-D-ribose 1-diphosphate + Uracil | cytoplasm | 2.4.2.9 | BMWSH_0119 or BMWSH_0971 | -
RxnBME0718: amidophosphoribosyltransferase | H2O + L-Glutamine + 5-Phospho-alpha-D-ribose 1-diphosphate → Diphosphate + L-Glutamate + 5-Phosphoribosylamine | cytoplasm | 2.4.2.14 | BMWSH_4951 | -
RxnBME0719: 5-Phospho-D-ribosylamine:glycine ligase (ADP-forming) | ATP + Glycine + 5-Phosphoribosylamine ⇌ H+ + ADP + Orthophosphate + 5'-Phosphoribosylglycinamide | cytoplasm | 6.3.4.13 | peg.5014 | -
RxnBME0720: phosphoribosylglycinamide formyltransferase 1 | 5'-Phosphoribosylglycinamide + 10-Formyltetrahydrofolate ⇌ H+ + Tetrahydrofolate + 5'-Phosphoribosyl-N-formylglycinamide | cytoplasm | 2.1.2.2 | BMWSH_4949 | -
RxnBME0721: phosphoribosylformylglycinamidine synthase | H2O + ATP + L-Glutamine + 5'-Phosphoribosyl-N-formylglycinamide → H+ + L-Glutamate + ADP + Orthophosphate + 2-(Formamido)-N1-(5'-phosphoribosyl)acetamidine | cytoplasm | 6.3.5.3 | BMWSH_4952 or BMWSH_4953 | -
RxnBME0722: phosphoribosylformylglycinamidine cyclo-ligase | ATP + 2-(Formamido)-N1-(5'-phosphoribosyl)acetamidine → H+ + ADP + Orthophosphate + Aminoimidazole ribotide | cytoplasm | 6.3.3.1 | BMWSH_4950 | -
RxnBME0723: 5-(carboxyamino)imidazole ribonucleotide synthase:5-(carboxyamino)imidazole ribonucleotide mutase | H2O + ATP + CO2 + Aminoimidazole ribotide → 3 H+ + ADP + Orthophosphate + 1-(5-Phospho-D-ribosyl)-5-amino-4-imidazolecarboxylate | cytoplasm | - | BMWSH_4957 and BMWSH_4958 | -
RxnBME0724: phosphoribosylaminoimidazole-succinocarboxamide synthase (purC) | L-Aspartate + ATP + 1-(5-Phospho-D-ribosyl)-5-amino-4-imidazolecarboxylate ⇌ H+ + ADP + Orthophosphate + 1-(5'-Phosphoribosyl)-5-amino-4-(N-succinocarboxamide)-imidazole | cytoplasm | 6.3.2.6 | BMWSH_4955 | -
RxnBME0725: adenylosuccinate lyase (purB) | 1-(5'-Phosphoribosyl)-5-amino-4-(N-succinocarboxamide)-imidazole ⇌ Fumarate + 1-(5'-Phosphoribosyl)-5-amino-4-imidazolecarboxamide | cytoplasm | 4.3.2.2 | BMWSH_4956 | -
RxnBME0726: adenine phosphoribosyltransferase | Diphosphate + 1-(5'-Phosphoribosyl)-5-amino-4-imidazolecarboxamide ⇌ 5-Phospho-alpha-D-ribose 1-diphosphate + 5-Amino-4-imidazolecarboxyamide | cytoplasm | 2.4.2.7 | BMWSH_0614 | -
RxnBME0755: hypoxanthine phosphoribosyltransferase/xanthine phosphoribosyltransferase | 5-Phospho-alpha-D-ribose 1-diphosphate + Xanthine → Diphosphate + Xanthosine 5'-phosphate | cytoplasm | 2.4.2.8, 2.4.2.22 | BMWSH_5141 or (BMWSH_3779 or BMWSH_3780) | -
RxnBME0731: Xanthosine-5'-phosphate:L-glutamine amido-ligase (AMP-forming) | H2O + ATP + L-Glutamine + Xanthosine 5'-phosphate → 2 H+ + AMP + Diphosphate + L-Glutamate + GMP | cytoplasm | 6.3.5.2 | BMWSH_4977 | -
RxnBME0824: xanthosine 5'-phosphate phosphohydrolase | H2O + Xanthosine 5'-phosphate → Orthophosphate + Xanthosine | cytoplasm | 3.1.3.5 | BMWSH_2510 | -
RxnBME0735: purine-nucleoside phosphorylase | Orthophosphate + Xanthosine ⇌ D-Ribose 1-phosphate + Xanthine | cytoplasm | 2.4.2.1 | BMWSH_0837 or BMWSH_1200 | -
RxnBME0733: purine-nucleoside phosphorylase | D-Ribose 1-phosphate + Hypoxanthine ⇌ Orthophosphate + Inosine | cytoplasm | 2.4.2.1 | BMWSH_0837 or BMWSH_1200 | -
RxnBME0734: purine nucleosidase | H2O + Inosine → D-Ribose + Hypoxanthine | cytoplasm | 3.2.2.1 | BMWSH_4690 | -
RxnBME0773: xanthine dehydrogenase | NAD+ + H2O + Hypoxanthine → NADH + H+ + Xanthine | cytoplasm | - | - | -
RxnBME0774: xanthine dehydrogenase | NAD+ + H2O + Xanthine ⇌ NADH + H+ + Urate | cytoplasm | - | - | -
RxnBME0777: uricase | H2O + O2 + Urate → H2O2 + 5-Hydroxyisourate | cytoplasm | 1.7.3.3 | BMWSH_2688 | -
RxnBME0778: 5-hydroxyisourate hydrolase | H2O + 5-Hydroxyisourate → H+ + 5-Hydroxy-2-oxo-4-ureido-2,5-dihydro-1H-imidazole-5-carboxylate | cytoplasm | 3.5.2.17 | BMWSH_2687 | -
RxnBME0779: 2-oxo-4-hydroxy-4-carboxy-5-ureidoimidazoline decarboxylase | 5-Hydroxy-2-oxo-4-ureido-2,5-dihydro-1H-imidazole-5-carboxylate → CO2 + Allantoin | cytoplasm | 4.1.1.- | BMWSH_2688 | -
RxnBME0780: allantoinase | H2O + Allantoin ⇌ Allantoate | cytoplasm | 3.5.2.5 | BMWSH_3217 | -
RxnBME0775: Allantoine amidinohydrolase | H2O + Allantoate → Urea + ureidoglycolate | cytoplasm | - | - | -
RxnBME0776: ureidoglycolate lyase | ureidoglycolate → Urea + Glyoxylate | cytoplasm | - | - | -
RxnBME0782: urease | H2O + 2 H+ + Urea → 2 Ammonia + CO2 | cytoplasm | 3.5.1.5 | BMWSH_2220 and BMWSH_2221 and BMWSH_2222 | -
RxnBME0781: allantoate deiminase (allC) | H2O + 2 H+ + Allantoate → Ammonia + CO2 + Ureidoglycine | cytoplasm | 3.5.3.9 | BMWSH_2173 | -
RxnBME0800: pyrimidine-nucleoside phosphorylase | Cytosine + D-Ribose 1-phosphate → Orthophosphate + Cytidine | cytoplasm | 2.4.2.2 | BMWSH_2414 | -
RxnBME0795: cytidine deaminase | H2O + H+ + Cytidine → Ammonia + Uridine | cytoplasm | 3.5.4.5 | BMWSH_0691 or BMWSH_2416 | -
RxnBME0790: uridine kinase | GTP + Uridine → H+ + UDP-N-acetylmuramoyl-L-alanyl-D-glutamyl-meso-2,6-diaminopimeloyl-D-alanyl-D-alanine + GDP | cytoplasm | 2.7.1.48 | BMWSH_0643 | -
RxnBME0793: cytidylate kinase/uridylate kinase | ATP + UDP-N-acetylmuramoyl-L-alanyl-D-glutamyl-meso-2,6-diaminopimeloyl-D-alanyl-D-alanine ⇌ ADP + UDP | cytoplasm | 2.7.4.14, 2.7.4.22 | BMWSH_0886 or BMWSH_1064 | -
RxnBME0834: uridine 5'-monophosphate phosphohydrolase | H2O + UDP-N-acetylmuramoyl-L-alanyl-D-glutamyl-meso-2,6-diaminopimeloyl-D-alanyl-D-alanine → Orthophosphate + Uridine | cytoplasm | 3.1.3.5 | BMWSH_2510 | -
RxnBME0791: uridine kinase | ITP + Uridine → H+ + UDP-N-acetylmuramoyl-L-alanyl-D-glutamyl-meso-2,6-diaminopimeloyl-D-alanyl-D-alanine + IDP | cytoplasm | 2.7.1.48 | BMWSH_0643 | -
RxnBME0753: nucleoside-diphosphate kinase | ATP + IDP → ADP + ITP | cytoplasm | 2.7.4.6 | BMWSH_0905 | -
RxnBME0752: dITP/XTP pyrophosphatase | H2O + ITP → H+ + Diphosphate + IMP | cytoplasm | 3.6.1.19 | BMWSH_0549 | -
RxnBME0736: adenylosuccinate synthase | L-Aspartate + GTP + IMP → 2 H+ + Orthophosphate + GDP + N6-(1,2-Dicarboxyethyl)-AMP | cytoplasm | 6.3.4.4 | BMWSH_0023 | -
RxnBME0737: adenylosuccinate lyase | N6-(1,2-Dicarboxyethyl)-AMP → Fumarate + AMP | cytoplasm | 4.3.2.2 | BMWSH_4956 | -
RxnBME0786: dihydroorotate oxidase | Fumarate + (S)-Dihydroorotate ⇌ Succinate + Orotate | cytoplasm | 1.3.98.1 | BMWSH_0978 | -
RxnBME0787: orotate phosphoribosyltransferase | 5-Phospho-alpha-D-ribose 1-diphosphate + Orotate ⇌ Diphosphate + Orotidine 5'-phosphate | cytoplasm | 2.4.2.10 | BMWSH_0980 | -
RxnBME0788: orotidine-5'-phosphate decarboxylase | H+ + Orotidine 5'-phosphate → CO2 + UDP-N-acetylmuramoyl-L-alanyl-D-glutamyl-meso-2,6-diaminopimeloyl-D-alanyl-D-alanine | cytoplasm | 4.1.1.23 | BMWSH_0979 | -
RxnBME0838: inosine 5'-monophosphate phosphohydrolase | H2O + IMP → Orthophosphate + Inosine | cytoplasm | 3.1.3.5 | BMWSH_2510 | -
RxnBME0799: ITP:cytidine 5'-phosphotransferase | ITP + Cytidine → H+ + CMP + IDP | cytoplasm | 2.7.1.48 | BMWSH_0643 | -
RxnBME0846: uridine kinase | dATP + Uridine → H+ + UDP-N-acetylmuramoyl-L-alanyl-D-glutamyl-meso-2,6-diaminopimeloyl-D-alanyl-D-alanine + dADP | cytoplasm | 2.7.1.48 | BMWSH_0643 | -
RxnBME0749: adenylate kinase | ATP + dAMP ⇌ ADP + dADP | cytoplasm | 2.7.4.3 | BMWSH_5078 | -
RxnBME0750: nucleoside-diphosphate kinase | ATP + dADP → ADP + dATP | cytoplasm | 2.7.4.6 | BMWSH_0905 | -
RxnBME0839: uridine kinase | dATP + Cytidine → H+ + CMP + dADP | cytoplasm | 2.7.1.48 | BMWSH_0643 | -
RxnBME0847: uridine kinase | UTP + Uridine → H+ + UDP + UDP-N-acetylmuramoyl-L-alanyl-D-glutamyl-meso-2,6-diaminopimeloyl-D-alanyl-D-alanine | cytoplasm | 2.7.1.48 | BMWSH_0643 | -
RxnBME0848: uridine kinase | dGTP + Uridine → H+ + UDP-N-acetylmuramoyl-L-alanyl-D-glutamyl-meso-2,6-diaminopimeloyl-D-alanyl-D-alanine + dGDP | cytoplasm | 2.7.1.48 | BMWSH_0643 | -
RxnBME0764: nucleoside-diphosphate kinase | ATP + dGDP → ADP + dGTP | cytoplasm | 2.7.4.6 | BMWSH_0905 | -
RxnBME0766: dITP/XTP pyrophosphatase | H2O + dGTP → H+ + Diphosphate + dGMP | cytoplasm | 3.6.1.19 | BMWSH_0549 | -
RxnBME0765: deoxyguanosine kinase | ATP + Deoxyguanosine ⇌ H+ + ADP + dGMP | cytoplasm | 2.7.1.113 | BMWSH_4968 | -
RxnBME0826: 2'-deoxyguanosine 5'-monophosphate phosphohydrolase | H2O + dGMP → Orthophosphate + Deoxyguanosine | cytoplasm | 3.1.3.5 | BMWSH_2510 | -
RxnBME0843: uridine kinase | dGTP + Cytidine → H+ + CMP + dGDP | cytoplasm | 2.7.1.48 | BMWSH_0643 | -
RxnBME0850: uridine kinase | Uridine + dCTP → H+ + UDP-N-acetylmuramoyl-L-alanyl-D-glutamyl-meso-2,6-diaminopimeloyl-D-alanyl-D-alanine + dCDP | cytoplasm | 2.7.1.48 | BMWSH_0643 | -
RxnBME0810: nucleoside-diphosphate kinase | ATP + dCDP → ADP + dCTP | cytoplasm | 2.7.4.6 | BMWSH_0905 | -
RxnBME0840: dCTP deaminase | H2O + H+ + dCTP → Ammonia + dUTP | cytoplasm | 3.5.4.13 | BMWSH_1563 | -
RxnBME0836: dITP/XTP pyrophosphatase | H2O + dUTP → H+ + Diphosphate + dUMP | cytoplasm | 3.6.1.19 | BMWSH_0549 | -
RxnBME0815: dTMP kinase | ATP + dUMP ⇌ ADP + dUDP | cytoplasm | 2.7.4.9 | BMWSH_5179 | -
RxnBME0816: nucleoside-diphosphate kinase | ATP + dUDP → ADP + dUTP | cytoplasm | 2.7.4.6 | BMWSH_0905 | -
RxnBME0842: uridine kinase | Cytidine + dUTP → H+ + CMP + dUDP | cytoplasm | 2.7.1.48 | BMWSH_0643 | -
RxnBME0851: uridine kinase | Uridine + dUTP → H+ + UDP-N-acetylmuramoyl-L-alanyl-D-glutamyl-meso-2,6-diaminopimeloyl-D-alanyl-D-alanine + dUDP | cytoplasm | 2.7.1.48 | BMWSH_0643 | -
RxnBME0833: 2'-deoxyuridine 5'-monophosphate phosphohydrolase | H2O + dUMP → Orthophosphate + Deoxyuridine | cytoplasm | 3.1.3.5 | BMWSH_2510 | -
RxnBME0814: thymidine kinase | ATP + Deoxyuridine → H+ + ADP + dUMP | cytoplasm | 2.7.1.21 | BMWSH_0111 | -
RxnBME0845: uridine kinase | Cytidine + dCTP → H+ + CMP + dCDP | cytoplasm | 2.7.1.48 | BMWSH_0643 | -
RxnBME0811: cytidylate kinase | ATP + dCMP ⇌ ADP + dCDP | cytoplasm | 2.7.4.14 | BMWSH_0886 | -
RxnBME0797: uridine kinase | ATP + Cytidine → H+ + ADP + CMP | cytoplasm | 2.7.1.48 | BMWSH_0643 | -
RxnBME0798: GTP:cytidine 5'-phosphotransferase | GTP + Cytidine → H+ + CMP + GDP | cytoplasm | 2.7.1.48 | BMWSH_0643 | -
RxnBME0841: uridine kinase | UTP + Cytidine → H+ + UDP + CMP | cytoplasm | 2.7.1.48 | BMWSH_0643 | -
RxnBME0756: purine nucleosidase | H2O + Xanthosine → D-Ribose + Xanthine | cytoplasm | 3.2.2.1 | BMWSH_4690 | -
RxnBME0727: phosphoribosylaminoimidazolecarboxamide formyltransferase / IMP cyclohydrolase | 1-(5'-Phosphoribosyl)-5-amino-4-imidazolecarboxamide + 10-Formyltetrahydrofolate → Tetrahydrofolate + 1-(5'-Phosphoribosyl)-5-formamido-4-imidazolecarboxamide | cytoplasm | 2.1.2.3 | peg.5015 | -
RxnBME0857: dihydropyrimidine dehydrogenase (NADP+) | H+ + NADPH + Uracil ⇌ NADP+ + 5,6-Dihydrouracil | cytoplasm | 1.3.1.2 | peg.853 | -
RxnBME0858: Dihydropyrimidinase | H2O + 5,6-Dihydrouracil ⇌ H+ + 3-Ureidopropionate | cytoplasm | 3.5.2.2 | peg.854 | -
RxnBME0859: Beta-ureidopropionase | H2O + 2 H+ + 3-Ureidopropionate → Ammonia + CO2 + beta-Alanine | cytoplasm | 3.5.1.6 | BMWSH_2560 | -
RxnBME0829: thymidylate 5'-phosphohydrolase | H2O + dTMP → Orthophosphate + Thymidine | cytoplasm | 3.1.3.5 | BMWSH_2510 | -
RxnBME0743: purine nucleosidase | H2O + Adenosine → Adenine + D-Ribose | cytoplasm | 3.2.2.1 | BMWSH_4690 | -
RxnBME0748: ATP:AMP phosphotransferase | ATP + AMP ⇌ 2 ADP | cytoplasm | 2.7.4.3 | BMWSH_5078 | -
RxnBME0754: dITP/XTP pyrophosphatase | H2O + XTP → H+ + Diphosphate + Xanthosine 5'-phosphate | cytoplasm | 3.6.1.19 | BMWSH_0549 | -
RxnBME0761: dITP/XTP pyrophosphatase | H2O + GTP → H+ + Diphosphate + GMP | cytoplasm | 3.6.1.19 | BMWSH_0549 | -
RxnBME0762: nucleoside-diphosphate kinase | ATP + GDP → ADP + GTP | cytoplasm | 2.7.4.6 | BMWSH_0905 | -
RxnBME0767: GTP pyrophosphokinase | ATP + GTP → AMP + Guanosine 3'-diphosphate 5'-triphosphate | cytoplasm | 2.7.6.5 | BMWSH_0615 or BMWSH_4526 | -
RxnBME0768: Guanosine 3'-diphosphate 5'-triphosphate 5'-phosphohydrolase | H2O + Guanosine 3'-diphosphate 5'-triphosphate ⇌ H+ + Orthophosphate + Guanosine 3',5'-bis(diphosphate) | cytoplasm | 3.6.1.11, 3.6.1.40 | BMWSH_3911 | -
RxnBME0769: nucleoside-diphosphate kinase | ATP + dIDP → ADP + dITP | cytoplasm | 2.7.4.6 | BMWSH_0905 | -
RxnBME0770: dITP/XTP pyrophosphatase | H2O + dITP → H+ + Diphosphate + 2'-Deoxyinosine 5'-phosphate | cytoplasm | 3.6.1.19 | BMWSH_0549 | -
RxnBME0771: 2',3'-cyclic-nucleotide 2'-phosphodiesterase | H2O + 2',3'-Cyclic GMP → H+ + Guanosine 3'-phosphate | cytoplasm | 3.1.4.16 | BMWSH_2510 | -
RxnBME0772: 3'-nucleotidase | H2O + Guanosine 3'-phosphate → Orthophosphate + Guanosine | cytoplasm | 3.1.3.6 | BMWSH_2510 | -
RxnBME0783: carbamoyl-phosphate synthase (carA:carB) | H2O + 2 ATP + L-Glutamine + HCO3- → 2 H+ + L-Glutamate + 2 ADP + Orthophosphate + Carbamoyl phosphate | cytoplasm | 6.3.5.5 | (BMWSH_0975 or BMWSH_4575) and (BMWSH_4574 or BMWSH_0976) | -
RxnBME0784: carbamoyl-phosphate:L-aspartate carbamoyltransferase | L-Aspartate + Carbamoyl phosphate → H+ + Orthophosphate + N-Carbamoyl-L-aspartate | cytoplasm | 2.1.3.2 | BMWSH_0973 | -
RxnBME0785: dihydroorotase | H2O + (S)-Dihydroorotate ⇌ H+ + N-Carbamoyl-L-aspartate | cytoplasm | 3.5.2.3 | BMWSH_0974 | -
RxnBME0796: cytosine aminohydrolase | H2O + H+ + Cytosine → Ammonia + Uracil | cytoplasm | 3.5.4.1 | BMWSH_4259 | -
RxnBME0802: nucleoside-diphosphate kinase | ATP + UDP ⇌ ADP + UTP | cytoplasm | 2.7.4.6 | BMWSH_0905 | -
RxnBME0794: dITP/XTP pyrophosphatase | H2O + UTP → H+ + Diphosphate + UDP-N-acetylmuramoyl-L-alanyl-D-glutamyl-meso-2,6-diaminopimeloyl-D-alanyl-D-alanine | cytoplasm | 3.6.1.19 | BMWSH_0549 | -
RxnBME0803: CTP synthase | Ammonia + ATP + UTP → 2 H+ + ADP + Orthophosphate + CTP | cytoplasm | 6.3.4.2 | BMWSH_0103 | -
RxnBME0805: dCTP deaminase | H2O + H+ + CTP → Ammonia + UTP | cytoplasm | 3.5.4.13 | BMWSH_1563 | -
RxnBME0804: CTP synthase | H2O + ATP + L-Glutamine + UTP → 2 H+ + L-Glutamate + ADP + Orthophosphate + CTP | cytoplasm | 6.3.4.2 | BMWSH_0103 | -
RxnBME0853: ribonucleoside-triphosphate reductase | thioredoxin dithiol + CTP → H2O + thioredoxin disulfide + dCTP | cytoplasm | 1.17.4.2 | - | -
RxnBME0809: thioredoxin reductase (NADPH) | H+ + NADPH + thioredoxin disulfide → NADP+ + thioredoxin dithiol | cytoplasm | 1.8.1.9 | BMWSH_0213 or BMWSH_0310 or BMWSH_0879 or BMWSH_3699 or BMWSH_4148 | -
RxnBME0763: ribonucleoside-diphosphate reductase | thioredoxin dithiol + GDP → H2O + thioredoxin disulfide + dGDP | cytoplasm | 1.17.4.1 | (BMWSH_0360 or BMWSH_0757) and BMWSH_0361 | -
RxnBME0808: ribonucleoside-diphosphate reductase | ADP + thioredoxin dithiol → H2O + thioredoxin disulfide + dADP | cytoplasm | 1.17.4.1 | (BMWSH_0360 or BMWSH_0757) and BMWSH_0361 | -
RxnBME0817: ribonucleoside-diphosphate reductase | thioredoxin dithiol + UDP → H2O + thioredoxin disulfide + dUDP | cytoplasm | 1.17.4.1 | (BMWSH_0360 or BMWSH_0757) and BMWSH_0361 | -
RxnBME0831: ribonucleoside-diphosphate reductase | thioredoxin dithiol + CDP → H2O + thioredoxin disulfide + dCDP | cytoplasm | 1.17.4.1 | (BMWSH_0360 or BMWSH_0757) and BMWSH_0361 | -
RxnBME0854: ribonucleoside-triphosphate reductase | thioredoxin dithiol + GTP → H2O + thioredoxin disulfide + dGTP | cytoplasm | 1.17.4.2 | - | -
RxnBME0855: ribonucleoside-triphosphate reductase | ATP + thioredoxin dithiol → H2O + thioredoxin disulfide + dATP | cytoplasm | 1.17.4.2 | - | -
RxnBME0856: ribonucleoside-triphosphate reductase | thioredoxin dithiol + UTP → H2O + thioredoxin disulfide + dUTP | cytoplasm | 1.17.4.2 | - | -
RxnBME0806: nucleoside-diphosphate kinase | ATP + CDP → ADP + CTP | cytoplasm | 2.7.4.6 | BMWSH_0905 | -
RxnBME0807: cytidylate kinase | ADP + CDP ⇌ ATP + CMP | cytoplasm | 2.7.4.14 | BMWSH_0886 | -
RxnBME0821: cytosine deaminase | H2O + H+ + 5-Methylcytosine ⇌ Ammonia + Thymine | cytoplasm | 3.5.4.1 | BMWSH_4259 | -
RxnBME0822: Dihydropyrimidine dehydrogenase | NADP+ + dihydrothymine ⇌ H+ + NADPH + Thymine | cytoplasm | 1.3.1.2 | peg.853 | -
RxnBME0827: adenosine 5'-monophosphate phosphohydrolase | H2O + AMP → Orthophosphate + Adenosine | cytoplasm | 3.1.3.5 | BMWSH_2510 | -
RxnBME0830: cytidine-5'-monophosphate phosphohydrolase | H2O + CMP → Orthophosphate + Cytidine | cytoplasm | 3.1.3.5 | BMWSH_2510 | -
RxnBME0832: dCMP deaminase (CMP) | H2O + H+ + CMP → Ammonia + UDP-N-acetylmuramoyl-L-alanyl-D-glutamyl-meso-2,6-diaminopimeloyl-D-alanyl-D-alanine | cytoplasm | 3.5.4.13 | BMWSH_1563 | -
RxnBME0852: adenosine 3',5'-bisphosphate 3'-phosphohydrolase | H2O + Adenosine 3',5'-bisphosphate → AMP + Orthophosphate | cytoplasm | 3.1.3.7 | BMWSH_0468 | -
RxnBME0738: deoxycytidine kinase | ATP + Deoxycytidine ⇌ H+ + ADP + dCMP | cytoplasm | 2.7.1.74 | BMWSH_4969 | -
RxnBME0813: dCMP deaminase | H2O + H+ + dCMP → Ammonia + dUMP | cytoplasm | 3.5.4.12 | BMWSH_0664 | -
RxnBME0835: 5'-nucleotidase (dCMP) | H2O + dCMP → Orthophosphate + Deoxycytidine | cytoplasm | 3.1.3.5 | BMWSH_2510 | -
RxnBME0812: cytidine deaminase | H2O + H+ + Deoxycytidine → Ammonia + Deoxyuridine | cytoplasm | 3.5.4.5 | BMWSH_0691 or BMWSH_2416 | -
RxnBME0751: ATP:deoxyadenosine 5'-phosphotransferase | ATP + Deoxyadenosine → H+ + ADP + dAMP | cytoplasm | 2.7.1.76 | BMWSH_4969 | -
RxnBME0828: 2'-deoxyadenosine 5'-monophosphate phosphohydrolase | H2O + dAMP → Orthophosphate + Deoxyadenosine | cytoplasm | 3.1.3.5 | BMWSH_2510 | -